1_BLASTP (AuReMe/MeneVal): L-arabinose degradation I
Organism: an organism or community that the file does not name
3 reactions and 5 genes.
The model file names no subsystems; reactions are grouped by the subsystem or pathway that their identifiers have in BiGG, VMH, KEGG or MetaCyc, so a group may be only a fragment of its pathway.

1. L-arabinose isomerase
   L-Arabinose <-> L-ribulose  (cytosol)
   Genes: c0074

2. L-ribulokinase
   ATP + L-ribulose -> H+ + L-ribulose 5-phosphate + ADP  (cytosol)
   Genes: c0075

3. L-ribulose-5-phosphate 4-epimerase
   L-ribulose 5-phosphate <-> D-xylulose 5-phosphate  (cytosol)
   Genes: (c5288) or (c0073) or (c4406)